Pentose phosphate pathway in an organism or community that the file does not name
Subsystem of L_rhamnosus_GG (RLChang-Lab/iGR413-LGG), a genome-scale metabolic model of an organism or community that the file does not name. It holds 26 reactions and 26 genes.

1. Glucose 1 dehydrogenase NAD (G1Dx), EC 1.1.1.47
   NAD+ + Beta-D-Glucose => NADH + D Glucono 1 5 lactone + H+  (cytoplasm)
   Genes: LGG_02189

2. Ribokinase (RBK), EC 2.7.1.15
   D-Ribose + ATP => Alpha-D-Ribose 5-phosphate + H+ + ADP  (cytoplasm)
   Genes: LGG_00373

3. Transketolase (TKT1), EC 2.2.1.1
   Glyceraldehyde 3-phosphate + Sedoheptulose 7-phosphate <=> D-Xylulose 5-phosphate + Alpha-D-Ribose 5-phosphate  (cytoplasm)
   Genes: LGG_00405 or LGG_00406

4. Phosphoribosylpyrophosphate synthetase (PRPPS), EC 2.7.6.1
   Alpha-D-Ribose 5-phosphate + ATP => AMP + 5-Phospho-alpha-D-ribose 1-diphosphate + H+  (cytoplasm)

5. Phosphopentomutase (PPM), EC 5.4.2.7, 5.4.2.2
   Alpha-D-Ribose 1-phosphate <=> Alpha-D-Ribose 5-phosphate  (cytoplasm)
   Genes: LGG_00322 or LGG_00427 or LGG_00921

6. Ribose-5-phosphate isomerase (RPI), EC 5.3.1.6
   Alpha-D-Ribose 5-phosphate <=> D-Ribulose 5-phosphate  (cytoplasm)
   Genes: LGG_00373 or LGG_02699

7. D-Ribulose-5-Phosphate 3-Epimerase (RPE), EC 5.1.3.1
   D-Ribulose 5-phosphate <=> D-Xylulose 5-phosphate  (cytoplasm)

8. Phosphoketolase (xylulose-5-phosphate utilizing) (PKETX), EC 4.1.2.9
   D-Xylulose 5-phosphate + Phosphate => Glyceraldehyde 3-phosphate + H2O + Acetyl phosphate  (cytoplasm)
   Genes: LGG_00200

9. Fructose-bisphosphate aldolase (FBA), EC 4.1.2.13
   Beta-D-Fructose 1,6-bisphosphate <=> Glyceraldehyde 3-phosphate + Dihydroxyacetone phosphate  (cytoplasm)
   Genes: LGG_00193 or LGG_02751 or LGG_00524 or LGG_02756 or LGG_00414 or LGG_00413

10. Deoxyribose-phosphate aldolase (DRPA), EC 4.1.2.4
   2-Deoxy-D-ribose 5-phosphate <=> Acetaldehyde + Glyceraldehyde 3-phosphate  (cytoplasm)
   Genes: LGG_00321

11. 2-dehydro-3-deoxy-phosphogluconate aldolase (EDA), EC 4.1.2.55, 4.1.2.14
   2-Dehydro-3-deoxy-D-gluconate 6-phosphate <=> Glyceraldehyde 3-phosphate + Pyruvate  (cytoplasm)
   Genes: LGG_00052 or LGG_02707

12. Transaldolase (TALA), EC 2.2.1.2
   Glyceraldehyde 3-phosphate + Sedoheptulose 7-phosphate => D-Erythrose 4-phosphate + Beta-D-Fructose 6-phosphate  (cytoplasm)
   Genes: LGG_00398 or LGG_02716 or LGG_00418

13. Transketolase (TKT2), EC 2.2.1.1
   Glyceraldehyde 3-phosphate + Beta-D-Fructose 6-phosphate <=> D-Erythrose 4-phosphate + D-Xylulose 5-phosphate  (cytoplasm)

14. Glucose-6-phosphate isomerase (g6p-A) (PGIA), EC 5.3.1.9
   Alpha-D-glucose 6 phosphate <=> Beta-D-Fructose 6-phosphate  (cytoplasm)

15. Phosphofructokinase (PFK), EC 2.7.1.11
   Beta-D-Fructose 6-phosphate + ATP => Beta-D-Fructose 1,6-bisphosphate + H+ + ADP  (cytoplasm)

16. Beta-D-Fructose 1,6-bisphosphate 1-phosphohydrolase (BFBP), EC 3.1.3.11
   H2O + Beta-D-Fructose 1,6-bisphosphate => Phosphate + Beta-D-Fructose 6-phosphate  (cytoplasm)
   Genes: LGG_02032

17. Phosphopentomutase 2 (deoxyribose) (PPM2), EC 5.4.2.7
   2-Deoxy-D-ribose 1-phosphate <=> 2-Deoxy-D-ribose 5-phosphate  (cytoplasm)
   Genes: LGG_00427 or LGG_00322

18. 2-dehydro-D-gluconate reductase (NADPH) (2DGLCNRy), EC 1.1.1.215
   D Gluconate + NADP+ <=> 2-Dehydro-D-gluconate + NADPH + H+  (cytoplasm)
   Genes: LGG_00225

19. Glucose 6 phosphate isomerase (G6PI), EC 5.3.1.9, 5.1.3.15
   Alpha-D-glucose 6 phosphate <=> Beta D glucose 6 phosphate  (cytoplasm)
   Genes: LGG_01085

20. Glucose 6-phosphate dehydrogenase (g6p-B) (G6PBDHh), EC 1.1.1.49, 1.1.1.363
   NADP+ + Beta D glucose 6 phosphate => 6-phospho-D-glucono-1,5-lactone + NADPH + H+  (cytoplasm)
   Genes: LGG_00760

21. 6-phosphogluconolactonase (PGL), EC 3.1.1.31
   6-phospho-D-glucono-1,5-lactone + H2O => 6-Phospho-D-gluconate + H+  (cytoplasm)

22. Phosphogluconate dehydrogenase (GND), EC 1.1.1.351, 1.1.1.44
   6-Phospho-D-gluconate + NADP+ => CO2 + NADPH + D-Ribulose 5-phosphate  (cytoplasm)

23. Deoxyribokinase (DRBK), EC 2.7.1.15
   Deoxyribose + ATP => 2-Deoxy-D-ribose 5-phosphate + H+ + ADP  (cytoplasm)
   Genes: LGG_00373

24. Glucose 1-dehydrogenase (NADPH) (GDH2), EC 1.1.1.47
   NADP+ + Beta-D-Glucose => NADPH + D Glucono 1 5 lactone + H+  (cytoplasm)
   Genes: LGG_02189

25. 2-dehydro-3-deoxygluconokinase (DDGLK), EC 2.7.1.178, 2.7.1.45
   2-Dehydro-3-deoxy-D-gluconate + ATP <=> H+ + ADP + 2-Dehydro-3-deoxy-D-gluconate 6-phosphate  (cytoplasm)

26. Gluconokinase (GNKr), EC 2.7.1.12
   D Gluconate + ATP => 6-Phospho-D-gluconate + H+ + ADP  (cytoplasm)
   Genes: LGG_00275

Genes: LGG_02189, LGG_00373, LGG_00427, LGG_00322, LGG_00405, LGG_00406, LGG_00225, LGG_00193, LGG_02751, LGG_00524, LGG_02756, LGG_00414, LGG_00413, LGG_00760, LGG_00321, LGG_01085, LGG_00921, LGG_00052, LGG_02707, LGG_00200, LGG_00398, LGG_02716, LGG_00418, LGG_02032, LGG_00275, LGG_02699